One subsystem of NT5049 (franciscozorrilla/melanie_screen_GEMs), a genome-scale metabolic model of an organism or community that the file does not name: 17 reactions and 13 genes.
The model file names no subsystems; reactions are grouped by the subsystem or pathway that their identifiers have in BiGG, VMH, KEGG or MetaCyc, so a group may be only a fragment of its pathway.

reaction | equation | compartment | EC | gene rule | PMID
Homoserine O trans acetylase | Acetyl-CoA + L-Homoserine <=> CoA + O Acetyl L homoserine | cytosol | 2.3.1.31 | NZ_LR699004_1_2150 or NZ_LR699004_1_3044 | -
O acetylhomoserine  thiol  lyase | Hydrogen sulfide + O Acetyl L homoserine => Acetate + H+ + L-Homocysteine | cytosol | 2.5.1.49 | NZ_LR699004_1_3044 or NZ_LR699004_1_743 | -
Methionine synthase | 5-Methyltetrahydrofolate + L-Homocysteine => H+ + L-Methionine + 5,6,7,8-Tetrahydrofolate | cytosol | 2.1.1.13 | NZ_LR699004_1_2851 or NZ_LR699004_1_3212 | -
Methionine adenosyltransferase | ATP + H2O + L-Methionine => S-Adenosyl-L-methionine + Phosphate + Diphosphate | cytosol | 2.5.1.6 | NZ_LR699004_1_1164 | -
Cytosine 5 methyltransferase | S-Adenosyl-L-methionine + Cytosine <=> S-Adenosyl-L-homocysteine + H+ + 5-Methylcytosine | cytosol | 2.1.1.37 | - | -
S-adenosylhomocysteine nucleosidase | S-Adenosyl-L-homocysteine + H2O => Adenine + S-Ribosyl-L-homocysteine | cytosol | 3.2.2.9 | NZ_LR699004_1_1465 | -
S-ribosylhomocysteine cleavage enzyme | S-Ribosyl-L-homocysteine => 4,5-dihydroxy-2,3-pentanedione + L-Homocysteine | cytosol | 4.4.1.21 | NZ_LR699004_1_1464 | -
4,5-dihydroxy-2,3-pentanedione cyclization (spontaneous) | 4,5-dihydroxy-2,3-pentanedione => H2O + 4-hydroxy-5-methyl-3(2H)-furanone | cytosol | - | none (spontaneous) | -
METS | 5-Methyltetrahydrofolate + L-Homocysteine => L-Methionine + 5,6,7,8-Tetrahydrofolate | cytosol | 2.1.1.13 | NZ_LR699004_1_2851 | -
Methionine oxidation (spontaneous) | Hydrogen peroxide + L-Methionine => H2O + L-Methionine Sulfoxide | cytosol | - | none (spontaneous) | -
L-methionine-S-oxide reductase | L-Methionine Sulfoxide + Reduced thioredoxin => H2O + L-Methionine + Oxidized thioredoxin | cytosol | 1.8.4.14 | NZ_LR699004_1_1002 or NZ_LR699004_1_1930 or NZ_LR699004_1_2029 or NZ_LR699004_1_2125 or (NZ_LR699004_1_1002 and NZ_LR699004_1_2125) or (NZ_LR699004_1_1930 and NZ_LR699004_1_2125) | -
Methionine oxidation 2 (spontaneous) | Hydrogen peroxide + L-Methionine => H2O + L-methionine-R-sulfoxide | cytosol | - | none (spontaneous) | -
L-methionine-R-sulfoxide reductase | L-methionine-R-sulfoxide + Reduced thioredoxin => H2O + L-Methionine + Oxidized thioredoxin | cytosol | 1.8.4.14 | NZ_LR699004_1_1002 or NZ_LR699004_1_1930 or NZ_LR699004_1_2029 | -
Homoserine O-succinyltransferase | L-Homoserine + Succinyl-CoA => CoA + O-Succinyl-L-homoserine | cytosol | 2.3.1.46 | NZ_LR699004_1_2150 | -
O-succinylhomoserine lyase (L-cysteine) | L-Cysteine + O-Succinyl-L-homoserine => L-Cystathionine + H+ + Succinate | cytosol | 2.5.1.48 | NZ_LR699004_1_3044 | -
Cystathionine b-lyase | L-Cystathionine + H2O => L-Homocysteine + Ammonium + Pyruvate | cytosol | 4.4.1.8 | NZ_LR699004_1_1523 | -
O-succinylhomoserine lyase (H2S) | Hydrogen sulfide + O-Succinyl-L-homoserine => H+ + L-Homocysteine + Succinate | cytosol | 2.5.1.48 | NZ_LR699004_1_3044 | -

Subsystem: Methionine Metabolism